2702.501 (emmamglass/bacterialvaginosis_interactions): Sphingolipid metabolism
Organism: Gardnerella vaginalis
6 reactions and 4 genes.
The model file names no subsystems; reactions are grouped by the subsystem or pathway that their identifiers have in BiGG, VMH, KEGG or MetaCyc, so a group may be only a fragment of its pathway.
Gene identifiers with a prefix, such as bbf:BBB_0459, appear to be sequence matches in KEGG and can belong to other species.

- LacCer + H2O <=> alpha-D-Galactose + Glucocerebroside in the cytosol. R06099 (EC 3.2.1.23), encoded by bbf:BBB_0459 or bbp:BBPR_0482.
- Sulfatide + H2O <=> Sulfate + H+ + Cerebroside in the cytosol. Sulfatide sulfohydrolase (EC 3.1.6.1, 3.1.6.8), encoded by vir:X953_15095.
- Cerebroside + 5-acetamido-3,5-dideoxy-D-glycero-beta-D-galacto-non-2-ulopyranosonate <=> GM4 + H2O in the cytosol. Acylneuraminyl hydrolase (EC 3.2.1.18), encoded by gvh:HMPREF9231_0063.
- Sphinganine + ATP <=> Sphinganine 1-phosphate + ADP + H+ in the cytosol. ATP:sphinganine 1-phosphotransferase (EC 2.7.1.91), no gene assigned.
- L-Serine + H+ + Palmitoyl-CoA <=> 3-Dehydrosphinganine + CoA + CO2 in the cytosol. Palmitoyl-CoA:L-serine C-palmitoyltransferase (decarboxylating) (EC 2.3.1.50), no gene assigned.
- NADP + Sphinganine <=> NADPH + H+ + 3-Dehydrosphinganine in the cytosol. Sphinganine:NADP+ 3-oxidoreductase (EC 1.1.1.102), no gene assigned.